One subsystem of 888061.5 (emmamglass/ProbioticsAndWomensHealth), a genome-scale metabolic model of Desulfomicrobium orale DSM 12838: 9 reactions and 11 genes.
The model file names no subsystems; reactions are grouped by the subsystem or pathway that their identifiers have in BiGG, VMH, KEGG or MetaCyc, so a group may be only a fragment of its pathway.
Identifiers like dej:AWY79_09745 are KEGG genes, often of other species, which seem to stand in for this genome's matching genes.

1. Histidinol dehydrogenase, EC 1.1.1.23
   L-Histidinol + NAD <-> NADH + H+ + L-Histidinal  (cytosol)
   Genes: dej:AWY79_09745 or dba:Dbac_0309

2. Histidinal dehydrogenase, EC 1.1.1.23
   L-Histidinal + H2O + NAD <-> L-Histidine + NADH + 2 H+  (cytosol)
   Genes: dej:AWY79_09745 or dba:Dbac_0309

3. Phosphoribosyladenosine Triphosphate:Pyrophosphate Phosphoribosyltransferase, EC 2.4.2.17
   ATP + PRPP -> PPi + H+ + Phosphoribosyl-ATP  (cytosol)
   Genes: doa:AXF15_05070

4. Phosphoribosyl-Atp Pyrophosphatase, EC 3.6.1.31
   Phosphoribosyl-ATP + H2O -> Phosphoribosyl-AMP + PPi + 2 H+  (cytosol)
   Genes: vff:VITFI_CDS0187

5. 1-(5-phospho-D-ribosyl)-AMP 1,6-hydrolase, EC 3.5.4.19
   H2O + Phosphoribosyl-AMP <-> phosphoribosylformiminoaicar-phosphate  (cytosol)
   Genes: vff:VITFI_CDS0187 or doa:AXF15_05065

6. 1-(5-Phosphoribosyl)-5-[(5-Phosphoribosylamino)Methylideneamino]Imidazole-4-Carboxamide Ketol-Isomerase, EC 5.3.1.16
   phosphoribosylformiminoaicar-phosphate <-> phosphoribulosylformimino-AICAR-phosphate  (cytosol)
   Genes: doa:AXF15_12665

7. GLUTAMIDOTRANS-RXN, EC 2.4.2.-, 4.1.3.-, 4.3.2.10
   phosphoribulosylformimino-AICAR-phosphate + L-Glutamine -> D-erythro-imidazol-glycerol-phosphate + L-Glutamate + H+ + AICAR  (cytosol)
   Genes: rsy:RSUY_05230 or doa:AXF15_10575 or doa:AXF15_10570

8. 5-Amino-2-oxopentanoate:2-oxoglutarate aminotransferase, EC 2.6.1.9
   L-Glutamate + imidazole acetol-phosphate <-> L-histidinol-phosphate + 2-Oxoglutarate  (cytosol)
   Genes: doa:AXF15_12970

9. D-erythro-1-(Imidazol-4-yl)glycerol 3-phosphate hydro-lyase, EC 4.2.1.19
   D-erythro-imidazol-glycerol-phosphate -> imidazole acetol-phosphate + H2O  (cytosol)
   Genes: doa:AXF15_12675

Genes: vff:VITFI_CDS0187, doa:AXF15_05065, dej:AWY79_09745, dba:Dbac_0309, rsy:RSUY_05230, doa:AXF15_10575, doa:AXF15_10570, doa:AXF15_05070, doa:AXF15_12675, doa:AXF15_12665, doa:AXF15_12970

Subsystem: Histidine metabolism